A KEGG organism pathway
Organism: Dickeya chrysanthemi (Prokaryotes > Bacteria > Enterobacteria > Dickeya)
Derived from the reference map by orthology, which does not show that the pathway is active here.
Only part of this genome's gene assignments is listed here.

## Reaction sequence 1 (genes listed for only part of it)
(1) Nitrate => Nitrite. Nitrite + Acceptor + H2O <=> Nitrate + Reduced acceptor (R00798, EC 1.7.99.-). Catalysed by nitrate reductase / nitrite oxidoreductase, alpha subunit: Dd1591_1853; nitrate reductase / nitrite oxidoreductase, beta subunit: Dd1591_1854; assimilatory nitrate reductase catalytic subunit: Dd1591_1442; nitrate reductase gamma subunit: Dd1591_1856. Alternatively: Nitrate + Hydroquinone <=> Nitrite + Quinone + H2O (R09497, EC 1.7.5.1). Catalysed by nitrate reductase / nitrite oxidoreductase, alpha subunit: Dd1591_1853; nitrate reductase / nitrite oxidoreductase, beta subunit: Dd1591_1854; nitrate reductase gamma subunit: Dd1591_1856.
(2) Nitrite => Ammonia. Reaction R00787 or R05712.

The pathway described above: Nitrogen cycle - Dickeya chrysanthemi
KEGG pathway dze01310
Class: Pathway map

This map is essentially the same as map00910 Nitrogen metabolism, but an emphasis here is how chemical compounds are transformed as a biogeochemical cycle and how different microorganisms are involved in specific transformation processes represented by KEGG module M numbers. They include: nitrogen fixation of converting atmospheric nitrogen to ammonia by diazotrophs, such as Rhizobium and Klebsiella, nitrification or oxidation of ammonia to nitrite and nitrate by denitrifying bacteria, such as Nitrosospira, denitrification or reduction of nitrate ultimately to molecular nitrogen by denitrifying bacteria, such as Pseudomonas, dissimilatory nitrate reduction from nitrate to ammonia by many bacteria including Enterobacteria, and annamox or anaerobic ammonium oxidation for conversion of nitrite and ammonium ion directly to molecular nitrogen by certain Planctomycetota. In the nitrogen cycle, eukaryotes are involved only in the energy-consuming assimilatory nitrate reduction. More details of organism groups responsible for each transformation step can be viewed from Taxonomy mapping.

## Modules complete in this genome
- Assimilatory nitrate reduction, nitrate => ammonia (M00531)
